EMBL GEMs Campylobacter jejuni isolate W1: Methylglyoxal Metabolism
Organism: Campylobacter jejuni isolate W1
3 reactions and 1 gene.
The model file names no subsystems; reactions are grouped by the subsystem or pathway that their identifiers have in BiGG, VMH, KEGG or MetaCyc, so a group may be only a fragment of its pathway.

1. Hydroxyacylglutathione hydrolase, EC 3.1.2.6
   H2O + (R)-S-Lactoylglutathione -> Reduced glutathione + H+ + D-Lactate  (cytosol)
   Genes: WP_087725434.1

2. Methylglyoxal synthase, EC 4.2.3.3
   Dihydroxyacetone phosphate -> Methylglyoxal + Phosphate  (cytosol)
   Genes: none (spontaneous)

3. L-Lactaldehyde:NADP+ 1-oxidoreductase, EC 1.2.1.49
   H+ + Methylglyoxal + NADPH -> L-Lactaldehyde + NADP+  (cytosol)